Cardiolipin Biosynthesis CL(a-13:0/15:0/16:0/i-24:0) (SMP0311155)

Organism: Mus musculus
Category: Metabolite Pathway / Metabolic

Description:
Cardiolipin (CL) is an important component of the inner mitochondrial membrane where it constitutes about 20% of the total lipid composition. It is essential for the optimal function of numerous enzymes that are involved in mitochondrial energy metabolism (Wikipedia). Cardiolipin biosynthesis occurs mainly in the mitochondria, but there also exists an alternative synthesis route for CDP-diacylglycerol that takes place in the endoplasmic reticulum. This second route may supplement this pathway. All membrane-localized enzymes are coloured dark green in the image. First, dihydroxyacetone phosphate (or glycerone phosphate) from glycolysis is used by the cytosolic enzyme glycerol-3-phosphate dehydrogenase [NAD(+)] to synthesize sn-glycerol 3-phosphate. Second, the mitochondrial outer membrane enzyme glycerol-3-phosphate acyltransferase esterifies an acyl-group to the sn-1 position of sn-glycerol 3-phosphate to form 1-acyl-sn-glycerol 3-phosphate (lysophosphatidic acid or LPA). Third, the enzyme 1-acyl-sn-glycerol-3-phosphate acyltransferase converts LPA into phosphatidic acid (PA or 1,2-diacyl-sn-glycerol 3-phosphate) by esterifying an acyl-group to the sn-2 position of the glycerol backbone. PA is then transferred to the inner mitochondrial membrane to continue cardiolipin synthesis. Fourth, magnesium-dependent phosphatidate cytidylyltransferase catalyzes the conversion of PA into CDP-diacylglycerol. Fifth, CDP-diacylglycerol--glycerol-3-phosphate 3-phosphatidyltransferase synthesizes phosphatidylglycerophosphate (PGP). Sixth, phosphatidylglycerophosphatase and protein-tyrosine phosphatase dephosphorylates PGP to form phosphatidylglycerol (PG). Last, cardiolipin synthase catalyzes the synthesis of cardiolipin by transferring a phosphatidyl group from a second CDP-diacylglycerol to PG. It requires a divalent metal cation cofactor.

References:
PMID 3027100, PMID 3755721, PMID 3015943, PMID 1721057, PMID 16682971, PMID 16141072